Pathway: C5-Branched dibasic acid metabolism - Bacillus velezensis SQR9
KEGG pathway bamy00660
Organism: Bacillus velezensis SQR9 (Prokaryotes > Bacteria > Bacilli > Bacillus)
Genes are placed on KEGG's reference pathway by orthology. The organism may not use every step.
Class: Metabolism > Carbohydrate metabolism

Isoleucine biosynthesis, pyruvate => 2-oxobutanoate (module M00535, partly present):
1. Pyruvate => (R)-2-Methylmalate. Reaction R07399. No gene is listed for this step.
2. (R)-2-Methylmalate <=> 2-Methylmaleate. (R)-2-Methylmalate <=> 2-Methylmaleate + H2O (R03896, EC 4.2.1.35). Catalysed by 3-isopropylmalate/(R)-2-methylmalate dehydratase large subunit: leuC (V529_28200); 3-isopropylmalate/(R)-2-methylmalate dehydratase small subunit: leuD (V529_28190).
3. 2-Methylmaleate <=> D-erythro-3-Methylmalate. 2-Methylmaleate + H2O <=> D-erythro-3-Methylmalate (R03898, EC 4.2.1.35). Catalysed by 3-isopropylmalate/(R)-2-methylmalate dehydratase large subunit: leuC; 3-isopropylmalate/(R)-2-methylmalate dehydratase small subunit: leuD.
4. D-erythro-3-Methylmalate <=> 2-Oxobutanoate. 2-Oxobutanoate + CO2 + NADH + H+ <=> D-erythro-3-Methylmalate + NAD+ (R00994, EC 1.1.1.85). Catalysed by 3-isopropylmalate dehydrogenase: leuB (V529_28210).

Further reactions:
  Pyruvate => (S)-2-Acetolactate. (S)-2-Acetolactate + CO2 <=> 2 Pyruvate (R00226, EC 2.2.1.6). Catalysed by acetolactate synthase I/II/III large subunit: ilvB (V529_28250), alsS (V529_35860); acetolactate synthase I/III small subunit: ilvH (V529_28240).
  (S)-2-Acetolactate => (R)-Acetoin. (S)-2-Acetolactate <=> (R)-Acetoin + CO2 (R02948, EC 4.1.1.5). Catalysed by acetolactate decarboxylase: alsD (V529_35850).
  Itaconate <=> Itaconyl-CoA. ATP + Itaconate + CoA <=> ADP + Orthophosphate + Itaconyl-CoA (R02404, EC 6.2.1.5). Catalysed by succinyl-CoA synthetase alpha subunit: sucD (V529_15500); succinyl-CoA synthetase beta subunit: sucC (V529_15490).
